SRR9206212.asm1 (Gibbons-Lab/2021_microbiome_course_data): Purine metabolism
Organism: an organism or community that the file does not name
15 reactions and 13 genes.
The model file names no subsystems; reactions are grouped by the subsystem or pathway that their identifiers have in BiGG, VMH, KEGG or MetaCyc, so a group may be only a fragment of its pathway.

1. DGTP:pyruvate 2-O-phosphotransferase, cytosol (AGPOP), EC 2.7.1.40
   DGDP + H+ + Phosphoenolpyruvate -> DGTP + Pyruvate  (cytosol)
   Genes: k79_801_6 or k79_923_33

2. ANTDR
   ATP + Reduced FMN -> DATP + FMN C17H19N4O9P + H2O  (cytosol)
   Genes: k79_921_14

3. AP3S
   ADP + ATP + 4 H+ -> P1,P3-Bis(5-adenosyl) triphosphate + Diphosphate  (cytosol)
   Genes: k79_761_1

4. TPHAP
   H2O + P1,P3-Bis(5-adenosyl) triphosphate -> ADP + AMP + 5 H+  (cytosol)

5. ATAH_1
   Allantoate + H2O <-> (-)-Ureidoglycolate + Urea  (cytosol)
   Genes: k79_927_9

6. Deoxyadenosine kinase (DADNK), EC 2.7.1.145, 2.7.1.74, 2.7.1.76
   ATP + Deoxyadenosine -> ADP + DAMP + H+  (cytosol)
   Genes: k79_622_8

7. Deoxyguanosine kinase (DGNSK), EC 2.7.1.113, 2.7.1.145, 2.7.1.74
   ATP + Deoxyguanosine -> ADP + DGMP + H+  (cytosol)
   Genes: k79_41_38 or k79_622_8 or k79_622_9

8. GDPDPKE
   ATP + GTP + 6 H+ -> AMP + PppGpp  (cytosol)
   Genes: k79_260_14 or k79_401_127

9. GDTPR
   H2O + PppGpp -> 8 H+ + Phosphate + Guanosine 3',5'-bis(diphosphate)  (cytosol)
   Genes: k79_260_14

10. PPGPPDPE
   H2O + PppGpp -> GTP + 7 H+ + Diphosphate  (cytosol)
   Genes: k79_401_127

11. Ribosylpyrimidine nucleosidase (GNNUC), EC 3.2.2.1, 3.2.2.8
   Guanosine + H2O -> Guanine + D-Ribose  (cytosol)
   Genes: k79_1035_3 or k79_473_17

12. Nucleoside diphosphate kinase  ATPIDP (NDPK9), EC 2.7.4.6
   ATP + IDP <-> ADP + ITP  (cytosol)
   Genes: k79_174_20

13. R1PI
   2-Deoxy-D-ribose 1-phosphate + 2 H+ <-> 2-deoxy-alpha-D-ribose 1-phosphate  (cytosol)

14. RNTR2_2
   Reduced FMN + GTP -> DGTP + FMN C17H19N4O9P + H2O  (cytosol)
   Genes: k79_921_14

15. DATP:pyruvate O2-phosphotransferase Purine metabolism EC:2.7.1.40 (r0280)
   DADP + H+ + Phosphoenolpyruvate -> DATP + Pyruvate  (cytosol)
   Genes: k79_923_33